Pathway: Metabolic pathways - Xanthomonas fragariae (part 6 of 7)
KEGG pathway xfr01100
Organism: Xanthomonas fragariae (Prokaryotes > Bacteria > other Gammaproteobacteria > Xanthomonas)
Derived from the reference map by orthology, which does not show that the pathway is active here.

[Further reactions]
* Guanine <=> GMP. GMP + Diphosphate <=> Guanine + 5-Phospho-alpha-D-ribose 1-diphosphate (R01229, EC 2.4.2.8). Catalysed by hypoxanthine phosphoribosyltransferase: BER92_07020.
* Xanthine <=> Xanthosine 5'-phosphate. Xanthosine 5'-phosphate + Diphosphate <=> Xanthine + 5-Phospho-alpha-D-ribose 1-diphosphate (R02142, EC 2.4.2.8). Catalysed by hypoxanthine phosphoribosyltransferase: BER92_07020.
* Xanthosine 5'-phosphate <=> Xanthosine. Xanthosine 5'-phosphate + H2O <=> Xanthosine + Orthophosphate (R02719, EC 3.1.3.5). Catalysed by 5'-nucleotidase: BER92_08365; 5'/3'-nucleotidase: BER92_08775.
* dGTP <=> dGMP. dGTP + H2O <=> dGMP + Diphosphate (R01855, EC 3.6.1.-). Catalysed by XTP/dITP diphosphohydrolase: BER92_03565.
* Deoxyguanosine <=> dGMP. dGMP + H2O <=> Deoxyguanosine + Orthophosphate (R01968, EC 3.1.3.5). Catalysed by 5'-nucleotidase: BER92_08365; 5'/3'-nucleotidase: BER92_08775.
* Dihydrofolate <=> Folate. Dihydrofolate + NAD+ <=> Folate + NADH + H+ (R02235, EC 1.5.1.3). Catalysed by dihydrofolate reductase: BER92_04720.
* Folate <=> Tetrahydrofolate. Tetrahydrofolate + 2 NAD+ <=> Folate + 2 NADH + 2 H+ (R00937, EC 1.5.1.3). Catalysed by dihydrofolate reductase: BER92_04720.
* Tetrahydrofolate <=> 10-Formyltetrahydrofolate. 10-Formyltetrahydrofolate + H2O <=> Formate + Tetrahydrofolate (R00944, EC 3.5.1.10). Catalysed by formyltetrahydrofolate deformylase: BER92_16485.
* Folinic acid <=> 5,10-Methenyltetrahydrofolate. ATP + Folinic acid + H+ <=> ADP + Orthophosphate + 5,10-Methenyltetrahydrofolate (R02301, EC 6.3.3.2). Catalysed by 5-formyltetrahydrofolate cyclo-ligase: BER92_03515.
* Tetrahydrofolate <=> 10-Formyltetrahydrofolate. L-Methionyl-tRNA + 10-Formyltetrahydrofolate <=> Tetrahydrofolate + N-Formylmethionyl-tRNA (R03940, EC 2.1.2.9). Catalysed by methionyl-tRNA formyltransferase: BER92_00985.
* Tetrahydrofolate <=> 5,10-Methenyltetrahydrofolate. 5'-Phosphoribosylglycinamide + 5,10-Methenyltetrahydrofolate + H2O <=> 5'-Phosphoribosyl-N-formylglycinamide + Tetrahydrofolate (R04326, EC 2.1.2.2). Catalysed by phosphoribosylglycinamide formyltransferase 1: BER92_13610.
* Folate <=> Tetrahydrofolate. Tetrahydrofolate + 2 NADP+ <=> Folate + 2 NADPH + 2 H+ (R00940, EC 1.5.1.3). Catalysed by dihydrofolate reductase: BER92_04720.
* Dihydrofolate <=> Folate. Dihydrofolate + NADP+ <=> Folate + NADPH + H+ (R02236, EC 1.5.1.3). Catalysed by dihydrofolate reductase: BER92_04720.
* L-Methionine <=> Methanethiol. O-Acetyl-L-homoserine + Methanethiol <=> L-Methionine + Acetate (R00651, EC 2.5.1.49). Catalysed by O-acetylhomoserine (thiol)-lyase: BER92_18010.
* Thiosulfate <=> Sulfite. Thiosulfate + Cyanide ion <=> Sulfite + Thiocyanate (R01931, EC 2.8.1.1). Catalysed by thiosulfate/3-mercaptopyruvate sulfurtransferase: BER92_08320.
* P1,P4-Bis(5'-adenosyl)tetraphosphate <=> ADP. P1,P4-Bis(5'-adenosyl)tetraphosphate + H2O <=> 2 ADP (R00125, EC 3.6.1.41). Catalysed by bis(5'-nucleosyl)-tetraphosphatase (symmetrical): BER92_04725.
* AMP <=> Adenine. AMP + H2O <=> Adenine + D-Ribose 5-phosphate (R00182, EC 3.2.2.4). Catalysed by pyrimidine/purine-5'-nucleotide nucleosidase: BER92_07410.
* AMP <=> Adenosine. ATP + Adenosine <=> ADP + AMP (R00185, EC 2.7.1.20). Catalysed by adenosine kinase: BER92_02740.
* Adenosine <=> Adenine. Adenosine + Orthophosphate <=> Adenine + alpha-D-Ribose 1-phosphate (R01561, EC 2.4.2.1). Catalysed by purine-nucleoside/S-methyl-5'-thioadenosine phosphorylase / adenosine deaminase: BER92_03960.
* AMP <=> Adenine. AMP + Diphosphate <=> Adenine + 5-Phospho-alpha-D-ribose 1-diphosphate (R00190, EC 2.4.2.7). Catalysed by adenine phosphoribosyltransferase: BER92_12035.
* ATP <=> AMP. ATP + H2O <=> AMP + Diphosphate (R00087, EC 3.6.1.9). Catalysed by nucleoside triphosphate diphosphatase: BER92_05690.
* dATP <=> dADP. dATP + Pyruvate <=> dADP + Phosphoenolpyruvate (R01138, EC 2.7.1.40). Catalysed by pyruvate kinase: BER92_16785.
* dADP <=> dAMP. ATP + dAMP <=> ADP + dADP (R01547, EC 2.7.4.3). Catalysed by adenylate kinase: BER92_03425.
* dAMP <=> Deoxyadenosine. dAMP + H2O <=> Deoxyadenosine + Orthophosphate (R02088, EC 3.1.3.5). Catalysed by 5'-nucleotidase: BER92_08365; 5'/3'-nucleotidase: BER92_08775.
* L-Methionine <=> L-Methionine S-oxide. L-Methionine + Thioredoxin disulfide + H2O <=> L-Methionine S-oxide + Thioredoxin (R02025, EC 1.8.4.14). Catalysed by L-methionine (R)-S-oxide reductase: BER92_15760.
* Cob(I)yrinate a,c diamide <=> Adenosyl cobyrinate a,c diamide. Cob(I)yrinate a,c diamide + ATP <=> Adenosyl cobyrinate a,c diamide + Triphosphate (R05220, EC 2.5.1.17). Catalysed by cob(I)alamin adenosyltransferase: BER92_04760.
* 1-(5'-Phosphoribosyl)-5-amino-4-imidazolecarboxamide <=> 5-Amino-4-imidazolecarboxyamide. 1-(5'-Phosphoribosyl)-5-amino-4-imidazolecarboxamide + Diphosphate <=> 5-Amino-4-imidazolecarboxyamide + 5-Phospho-alpha-D-ribose 1-diphosphate (R04378, EC 2.4.2.7). Catalysed by adenine phosphoribosyltransferase: BER92_12035.
* IMP <=> Hypoxanthine. IMP + Diphosphate <=> Hypoxanthine + 5-Phospho-alpha-D-ribose 1-diphosphate (R01132, EC 2.4.2.8). Catalysed by hypoxanthine phosphoribosyltransferase: BER92_07020.
* Dimethylallyl diphosphate <=> tRNA containing 6-isopentenyladenosine. Dimethylallyl diphosphate + tRNA adenine <=> Diphosphate + tRNA containing 6-isopentenyladenosine (R01122, EC 2.5.1.75). Catalysed by tRNA dimethylallyltransferase: BER92_11175.
* 3-Methyl-2-oxobutanoic acid <=> L-Valine. L-Valine + Pyruvate <=> 3-Methyl-2-oxobutanoic acid + L-Alanine (R01215, EC 2.6.1.66). Catalysed by alanine-synthesizing transaminase: BER92_03095.
* 3-Methyl-2-oxobutanoic acid <=> L-Valine. L-Valine + H2O + NAD+ <=> 3-Methyl-2-oxobutanoic acid + Ammonia + NADH + H+ (R01434, EC 1.4.1.9). Catalysed by leucine dehydrogenase: BER92_07095.
* 3-Methyl-2-oxobutanoic acid <=> [Dihydrolipoyllysine-residue (2-methylpropanoyl)transferase] S-(2-methylpropanoyl)dihydrolipoyllysine. 3-Methyl-2-oxobutanoic acid + Enzyme N6-(lipoyl)lysine <=> [Dihydrolipoyllysine-residue (2-methylpropanoyl)transferase] S-(2-methylpropanoyl)dihydrolipoyllysine + CO2 (R01701, EC 1.2.4.4). Catalysed by 2-oxoisovalerate dehydrogenase E1 component subunit alpha: BER92_00535; 2-oxoisovalerate dehydrogenase E1 component subunit beta: BER92_00530.
* 2-Oxobutanoate <=> 2-(alpha-Hydroxypropyl)thiamine diphosphate. 2-Oxobutanoate + Thiamin diphosphate <=> 2-(alpha-Hydroxypropyl)thiamine diphosphate + CO2 (R10996, EC 1.2.4.4). Catalysed by 2-oxoisovalerate dehydrogenase E1 component subunit alpha: BER92_00535; 2-oxoisovalerate dehydrogenase E1 component subunit beta: BER92_00530.
* 2-(alpha-Hydroxypropyl)thiamine diphosphate <=> Enzyme N6-(S-propyldihydrolipoyl)lysine. 2-(alpha-Hydroxypropyl)thiamine diphosphate + Enzyme N6-(lipoyl)lysine <=> Enzyme N6-(S-propyldihydrolipoyl)lysine + Thiamin diphosphate (R10997, EC 1.2.4.4). Catalysed by 2-oxoisovalerate dehydrogenase E1 component subunit alpha: BER92_00535; 2-oxoisovalerate dehydrogenase E1 component subunit beta: BER92_00530.
* (S)-3-Methyl-2-oxopentanoic acid <=> L-Isoleucine. L-Isoleucine + NAD+ + H2O <=> (S)-3-Methyl-2-oxopentanoic acid + Ammonia + NADH + H+ (R02196, EC 1.4.1.9). Catalysed by leucine dehydrogenase: BER92_07095.
* (S)-3-Methyl-2-oxopentanoic acid <=> [Dihydrolipoyllysine-residue (2-methylpropanoyl)transferase] S-(2-methylbutanoyl)dihydrolipoyllysine. (S)-3-Methyl-2-oxopentanoic acid + Enzyme N6-(lipoyl)lysine <=> [Dihydrolipoyllysine-residue (2-methylpropanoyl)transferase] S-(2-methylbutanoyl)dihydrolipoyllysine + CO2 (R04225, EC 1.2.4.4). Catalysed by 2-oxoisovalerate dehydrogenase E1 component subunit alpha: BER92_00535; 2-oxoisovalerate dehydrogenase E1 component subunit beta: BER92_00530.
* (S)-2-Methylbutanoyl-CoA <=> [Dihydrolipoyllysine-residue (2-methylpropanoyl)transferase] S-(2-methylbutanoyl)dihydrolipoyllysine. (S)-2-Methylbutanoyl-CoA + Enzyme N6-(dihydrolipoyl)lysine <=> CoA + [Dihydrolipoyllysine-residue (2-methylpropanoyl)transferase] S-(2-methylbutanoyl)dihydrolipoyllysine (R03174, EC 2.3.1.168). Catalysed by 2-oxoisovalerate dehydrogenase E2 component (dihydrolipoyl transacylase): BER92_00520.
* alpha-D-Glucose <=> D-Fructose (R00878, EC 5.3.1.5). Catalysed by xylose isomerase: BER92_10865.
* D-Fructose <=> D-Fructose 6-phosphate. ATP + D-Fructose <=> ADP + D-Fructose 6-phosphate (R00760, EC 2.7.1.4). Catalysed by fructokinase: BER92_08170.
* D-Fructose 1-phosphate <=> Glycerone phosphate. D-Fructose 1-phosphate <=> Glycerone phosphate + D-Glyceraldehyde (R02568, EC 4.1.2.13). Catalysed by fructose-bisphosphate aldolase, class I: BER92_16780.
* D-Fructose 1-phosphate <=> D-Fructose 1,6-bisphosphate. ATP + D-Fructose 1-phosphate <=> ADP + D-Fructose 1,6-bisphosphate (R13203, EC 2.7.1.56). Catalysed by 1-phosphofructokinase: BER92_12555.
* D-Mannose <=> D-Mannose 6-phosphate. Protein N(pi)-phospho-L-histidine + D-Mannose <=> Protein histidine + D-Mannose 6-phosphate (R02630, EC 2.7.1.191). Catalysed by mannose PTS system EIIA component: BER92_13695.
* D-Fructose <=> D-Fructose 1-phosphate. Protein N(pi)-phospho-L-histidine + D-Fructose <=> Protein histidine + D-Fructose 1-phosphate (R03232, EC 2.7.1.202). Catalysed by fructose PTS system EIIBC or EIIC component: BER92_12560.
* alpha-D-Glucose <=> beta-D-Glucose (R01602, EC 5.1.3.3). Catalysed by aldose 1-epimerase: BER92_05895.
* beta-D-Glucose <=> beta-D-Glucose 6-phosphate. ATP + beta-D-Glucose <=> ADP + beta-D-Glucose 6-phosphate (R01600, EC 2.7.1.2). Catalysed by glucokinase: BER92_11590, BER92_13745.
* CTP <=> CMP. CTP + H2O <=> CMP + Diphosphate (R00515, EC 3.6.1.9, 3.6.1.-). Catalysed by nucleoside triphosphate diphosphatase: BER92_05690; nucleoside triphosphate pyrophosphatase: BER92_12765.
* CMP <=> Cytosine. CMP + H2O <=> Cytosine + D-Ribose 5-phosphate (R00510, EC 3.2.2.10). Catalysed by pyrimidine/purine-5'-nucleotide nucleosidase: BER92_07410.
* CMP <=> Cytidine. CMP + H2O <=> Cytidine + Orthophosphate (R00511, EC 3.1.3.5). Catalysed by 5'-nucleotidase: BER92_08365; 5'/3'-nucleotidase: BER92_08775.
* Uracil <=> Cytosine. Cytosine + H2O <=> Uracil + Ammonia (R00974, EC 3.5.4.1). Catalysed by cytosine/creatinine deaminase: BER92_02700.
* CDP <=> CMP. ATP + CMP <=> ADP + CDP (R00512, EC 2.7.4.25). Catalysed by CMP/dCMP kinase: BER92_09005.
* dCTP <=> dUTP. dCTP + H2O <=> dUTP + Ammonia (R02325, EC 3.5.4.13). Catalysed by dCTP deaminase: BER92_12390.
* dUDP <=> dUMP. ATP + dUMP <=> ADP + dUDP (R02098, EC 2.7.4.9). Catalysed by dTMP kinase: BER92_01375.
* L-Serine <=> L-Cysteine. L-Serine + Hydrogen sulfide <=> L-Cysteine + H2O (R00891, EC 4.2.1.22). Catalysed by cystathionine beta-synthase: BER92_15700.
* L-Serine <=> 5,10-Methylenetetrahydromethanopterin. L-Serine + 5,6,7,8-Tetrahydromethanopterin <=> 5,10-Methylenetetrahydromethanopterin + Glycine + H2O (R09099, EC 2.1.2.1). Catalysed by glycine hydroxymethyltransferase: glyA.
* N-Acetyl-D-glucosamine <=> N-Acetyl-alpha-D-glucosamine 1-phosphate. N-Acetyl-D-glucosamine + ATP <=> N-Acetyl-alpha-D-glucosamine 1-phosphate + ADP (R08968, EC 2.7.1.162, 2.7.1.-). Catalysed by N-acetylmuramate 1-kinase: BER92_13575.
* Chitobiose <=> N-Acetyl-D-glucosamine. Chitobiose + H2O <=> 2 N-Acetyl-D-glucosamine (R00022, EC 3.2.1.52). Catalysed by beta-N-acetylhexosaminidase: BER92_07015; hexosaminidase: BER92_13765.
* Uroporphyrinogen I <=> Coproporphyrinogen I. Uroporphyrinogen I <=> Coproporphyrinogen I + 4 CO2 (R04972, EC 4.1.1.37). Catalysed by uroporphyrinogen decarboxylase: BER92_14695.
* Heme <=> Heme O. Heme + H2O + trans,trans-Farnesyl diphosphate <=> Heme O + Diphosphate (R07411, EC 2.5.1.141). Catalysed by heme o synthase: BER92_18260.
* Heme O <=> Heme A. Heme O + H2O + 2 Acceptor <=> Heme A + 2 Reduced acceptor (R07412, EC 1.17.99.9). Catalysed by heme a synthase: BER92_18265.
* Hydroxyproline <=> L-1-Pyrroline-3-hydroxy-5-carboxylate. Hydroxyproline + NAD+ <=> L-1-Pyrroline-3-hydroxy-5-carboxylate + NADH + H+ (R03291, EC 1.5.1.2). Catalysed by pyrroline-5-carboxylate reductase: BER92_13460.
* Hydroxyproline <=> L-1-Pyrroline-3-hydroxy-5-carboxylate. Hydroxyproline + NADP+ <=> L-1-Pyrroline-3-hydroxy-5-carboxylate + NADPH + H+ (R03293, EC 1.5.1.2). Catalysed by pyrroline-5-carboxylate reductase: BER92_13460.
* alpha-D-Ribose 1-phosphate <=> D-Ribose 5-phosphate (R01057, EC 5.4.2.2). Catalysed by phosphomannomutase / phosphoglucomutase: BER92_15585, BER92_18405.
* UMP <=> UTP. UTP + H2O <=> UMP + Diphosphate (R00662, EC 3.6.1.9, 3.6.1.-). Catalysed by nucleoside triphosphate diphosphatase: BER92_05690; nucleoside triphosphate pyrophosphatase: BER92_12765; UTP pyrophosphatase: BER92_07105.
* UMP <=> Uridine. UMP + H2O <=> Uridine + Orthophosphate (R00963, EC 3.1.3.5). Catalysed by 5'-nucleotidase: BER92_08365; 5'/3'-nucleotidase: BER92_08775.
* UMP <=> Uracil. UMP + Diphosphate <=> Uracil + 5-Phospho-alpha-D-ribose 1-diphosphate (R00966, EC 2.4.2.9). Catalysed by uracil phosphoribosyltransferase: BER92_12615.
* UMP <=> Uracil. UMP + H2O <=> Uracil + D-Ribose 5-phosphate (R12955, EC 3.2.2.10). Catalysed by pyrimidine/purine-5'-nucleotide nucleosidase: BER92_07410.
* Riboflavin <=> FMN. FMN + H2O <=> Riboflavin + Orthophosphate (R00548, EC 3.1.3.102). Catalysed by FMN hydrolase / 5-amino-6-(5-phospho-D-ribitylamino)uracil phosphatase: BER92_01405.
* Thiamin diphosphate <=> Thiamin monophosphate. Thiamin diphosphate + H2O <=> Thiamin monophosphate + Orthophosphate (R00615, EC 3.6.1.-). Catalysed by ribosome biogenesis GTPase / thiamine phosphate phosphatase: BER92_03130.
* Thiamin diphosphate <=> Thiamin triphosphate. Thiamin diphosphate + ADP <=> Thiamin triphosphate + AMP (R11319, EC 2.7.4.3). Catalysed by adenylate kinase: BER92_03425.
* 1-Phosphatidyl-D-myo-inositol <=> Inositol 1-phosphate. 1-Phosphatidyl-D-myo-inositol + H2O <=> Inositol 1-phosphate + 1,2-Diacyl-sn-glycerol (R03332, EC 3.1.4.3). Catalysed by phospholipase C: BER92_02295.
* Inositol 1-phosphate <=> myo-Inositol. Inositol 1-phosphate + H2O <=> myo-Inositol + Orthophosphate (R01185, EC 3.1.3.25). Catalysed by myo-inositol-1(or 4)-monophosphatase: BER92_12005.
* Menaquinone <=> Menaquinol. Menaquinone + H+ + NADH <=> Menaquinol + NAD+ (R02964, EC 1.6.5.2). Catalysed by NAD(P)H dehydrogenase (quinone): BER92_04990.
* 2-Polyprenyl-6-methoxyphenol <=> 2-Polyprenyl-6-methoxy-1,4-benzoquinone. 2-Polyprenyl-6-methoxyphenol + Oxygen <=> 2-Polyprenyl-6-methoxy-1,4-benzoquinone + H2O (R08773, EC 1.14.13.-). Catalysed by 2-octaprenyl-6-methoxyphenol hydroxylase: BER92_04770.
* 2-Polyprenyl-6-methoxy-1,4-benzoquinone <=> 2-Polyprenyl-3-methyl-6-methoxy-1,4-benzoquinone. 2-Polyprenyl-6-methoxy-1,4-benzoquinone + S-Adenosyl-L-methionine <=> 2-Polyprenyl-3-methyl-6-methoxy-1,4-benzoquinone + S-Adenosyl-L-homocysteine (R08774). Catalysed by demethylmenaquinone methyltransferase / 2-methoxy-6-polyprenyl-1,4-benzoquinol methylase: BER92_02715.
* 2-Polyprenyl-3-methyl-6-methoxy-1,4-benzoquinone <=> 2-Polyprenyl-3-methyl-5-hydroxy-6-methoxy-1,4-benzoquinone. 2-Polyprenyl-3-methyl-6-methoxy-1,4-benzoquinone + Reduced acceptor + Oxygen <=> 2-Polyprenyl-3-methyl-5-hydroxy-6-methoxy-1,4-benzoquinone + Acceptor + H2O (R08775, EC 1.14.13.-). Catalysed by 3-demethoxyubiquinol 3-hydroxylase: BER92_04775; 3-demethoxyubiquinol 3-hydroxylase: BER92_17945.
* Links Ubiquinol and Ubiquinone. 2 Ubiquinol + Oxygen + 8 H+ <=> 2 Ubiquinone + 2 H2O + 8 H+ (R11335, EC 7.1.1.3). Catalysed by cytochrome o ubiquinol oxidase subunit II: BER92_14810; cytochrome o ubiquinol oxidase subunit I: BER92_14805.
* L-Homocysteine <=> L-Methionine. S-Methyl-L-methionine + L-Homocysteine <=> 2 L-Methionine (R11063, EC 2.1.1.10). Catalysed by homocysteine S-methyltransferase: BER92_12175.
* meso-2,6-Diaminoheptanedioate <=> UDP-N-acetylmuramoyl-L-alanyl-gamma-D-glutamyl-meso-2,6-diaminopimelate. ATP + UDP-N-acetylmuramoyl-L-alanyl-D-glutamate + meso-2,6-Diaminoheptanedioate <=> ADP + Orthophosphate + UDP-N-acetylmuramoyl-L-alanyl-gamma-D-glutamyl-meso-2,6-diaminopimelate (R02788, EC 6.3.2.13). Catalysed by UDP-N-acetylmuramoyl-L-alanyl-D-glutamate--2,6-diaminopimelate ligase: BER92_03755.
* UDP-N-acetylmuramoyl-L-alanyl-gamma-D-glutamyl-meso-2,6-diaminopimelate <=> UDP-N-acetylmuramoyl-L-alanyl-D-glutamyl-6-carboxy-L-lysyl-D-alanyl-D-alanine. ATP + UDP-N-acetylmuramoyl-L-alanyl-gamma-D-glutamyl-meso-2,6-diaminopimelate + D-Alanyl-D-alanine <=> ADP + Orthophosphate + UDP-N-acetylmuramoyl-L-alanyl-D-glutamyl-6-carboxy-L-lysyl-D-alanyl-D-alanine (R04617, EC 6.3.2.10). Catalysed by UDP-N-acetylmuramoyl-tripeptide--D-alanyl-D-alanine ligase: BER92_03760.
* UDP-N-acetylmuramoyl-L-alanyl-D-glutamyl-6-carboxy-L-lysyl-D-alanyl-D-alanine <=> Undecaprenyl-diphospho-N-acetylmuramoyl-L-alanyl-D-glutamyl-meso-2,6-diaminopimeloyl-D-alanyl-D-alanine. UDP-N-acetylmuramoyl-L-alanyl-D-glutamyl-6-carboxy-L-lysyl-D-alanyl-D-alanine + di-trans,poly-cis-Undecaprenyl phosphate <=> UMP + Undecaprenyl-diphospho-N-acetylmuramoyl-L-alanyl-D-glutamyl-meso-2,6-diaminopimeloyl-D-alanyl-D-alanine (R05630, EC 2.7.8.13). Catalysed by phospho-N-acetylmuramoyl-pentapeptide-transferase: BER92_03765.
* Undecaprenyl-diphospho-N-acetylmuramoyl-L-alanyl-D-glutamyl-meso-2,6-diaminopimeloyl-D-alanyl-D-alanine <=> Undecaprenyl-diphospho-N-acetylmuramoyl-(N-acetylglucosamine)-L-alanyl-D-glutamyl-meso-2,6-diaminopimeloyl-D-alanyl-D-alanine. Undecaprenyl-diphospho-N-acetylmuramoyl-L-alanyl-D-glutamyl-meso-2,6-diaminopimeloyl-D-alanyl-D-alanine + UDP-N-acetyl-alpha-D-glucosamine <=> Undecaprenyl-diphospho-N-acetylmuramoyl-(N-acetylglucosamine)-L-alanyl-D-glutamyl-meso-2,6-diaminopimeloyl-D-alanyl-D-alanine + UDP (R05032, EC 2.4.1.227). Catalysed by UDP-N-acetylglucosamine--N-acetylmuramyl-(pentapeptide) pyrophosphoryl-undecaprenol N-acetylglucosamine transferase: BER92_03775.
* UDP-glucose <=> D-Glucose 1-phosphate. UDP-glucose + H2O <=> UMP + D-Glucose 1-phosphate (R00287, EC 3.6.1.9). Catalysed by nucleoside triphosphate diphosphatase: BER92_05690.
* Sucrose <=> D-Fructose. Sucrose + Amylose <=> D-Fructose + Amylose (R01823, EC 2.4.1.4). Catalysed by amylosucrase: BER92_03140.
* alpha,alpha-Trehalose <=> D-Glucose. alpha,alpha-Trehalose + H2O <=> 2 D-Glucose (R00010, EC 3.2.1.28). Catalysed by alpha,alpha-trehalase: treA (BER92_02540).
* UDP-glucose <=> alpha,alpha'-Trehalose 6-phosphate. UDP-glucose + alpha-D-Glucose 6-phosphate <=> UDP + alpha,alpha'-Trehalose 6-phosphate (R02737, EC 2.4.1.15). Catalysed by trehalose 6-phosphate synthase: BER92_03985.
* alpha,alpha'-Trehalose 6-phosphate <=> alpha,alpha-Trehalose. alpha,alpha'-Trehalose 6-phosphate + H2O <=> alpha,alpha-Trehalose + Orthophosphate (R02778, EC 3.1.3.12). Catalysed by trehalose 6-phosphate phosphatase: BER92_03995.
* Cellobiose <=> D-Glucose. Cellobiose + H2O <=> 2 D-Glucose (R00306, EC 3.2.1.21). Catalysed by beta-glucosidase: BER92_10775, BER92_13775, BER92_18215.
* Cellulose <=> Cellodextrin. Cellulose + H2O <=> Cellulose + Cellodextrin (R11307, EC 3.2.1.4). Catalysed by endoglucanase: BER92_02580, BER92_12630, BER92_13180, BER92_18885, BER92_18895.
* Cellodextrin <=> Cellobiose. Cellodextrin + (n-2) H2O <=> (n-2) D-Glucose + Cellobiose (R02887, EC 3.2.1.21). Catalysed by beta-glucosidase: BER92_10775, BER92_13775, BER92_18215.
* Cellodextrin <=> Cellobiose (R11308, EC 3.2.1.4). Catalysed by endoglucanase: BER92_02580, BER92_12630, BER92_13180, BER92_18885, BER92_18895.
* beta-D-Glucoside <=> D-Glucose. beta-D-Glucoside + H2O <=> D-Glucose + ROH (R03527, EC 3.2.1.21). Catalysed by beta-glucosidase: BER92_10775, BER92_13775, BER92_18215.
* L-Arabinono-1,4-lactone <=> L-Arabinonate. L-Arabinono-1,4-lactone + H2O <=> L-Arabinonate (R02526, EC 3.1.1.15). Catalysed by L-arabinonolactonase: BER92_10940.
* O-Succinyl-L-homoserine <=> 2-Oxobutanoate. O-Succinyl-L-homoserine + H2O <=> 2-Oxobutanoate + Succinate + Ammonia (R00999, EC 2.5.1.48). Catalysed by cystathionine gamma-synthase: BER92_05830.
* O-Succinyl-L-homoserine <=> L-Homocysteine. O-Succinyl-L-homoserine + Hydrogen sulfide <=> L-Homocysteine + Succinate (R01288, EC 2.5.1.48). Catalysed by cystathionine gamma-synthase: BER92_05830.
* L-Formylkynurenine <=> Formylanthranilate. L-Formylkynurenine + H2O <=> Formylanthranilate + L-Alanine (R03936, EC 3.7.1.3). Catalysed by kynureninase: BER92_08395.
* Anthranilate <=> L-Kynurenine. L-Kynurenine + H2O <=> Anthranilate + L-Alanine (R00987, EC 3.7.1.3). Catalysed by kynureninase: BER92_08395.
* 3-Hydroxyanthranilate <=> Cinnavalininate. 2 3-Hydroxyanthranilate + 4 Oxygen <=> Cinnavalininate + 2 Superoxide + 2 Hydrogen peroxide + 2 H+ (R02670, EC 1.11.1.21, 1.11.1.6). Catalysed by catalase: BER92_01390, BER92_15065, BER92_18515; catalase-peroxidase: BER92_13245.
* Nicotinate D-ribonucleotide <=> Deamino-NAD+. Deamino-NAD+ + H2O <=> AMP + Nicotinate D-ribonucleotide (R03004, EC 3.6.1.22, 3.6.1.9). Catalysed by NAD+ diphosphatase: BER92_16355; nucleoside triphosphate diphosphatase: BER92_05690.
* Nicotinate D-ribonucleotide <=> Nicotinate D-ribonucleoside. Nicotinate D-ribonucleotide + H2O <=> Nicotinate D-ribonucleoside + Orthophosphate (R03346, EC 3.1.3.5). Catalysed by 5'-nucleotidase: BER92_08365; 5'/3'-nucleotidase: BER92_08775.
* NAD+ <=> NADP+. ATP + NAD+ <=> ADP + NADP+ (R00104, EC 2.7.1.23). Catalysed by NAD+ kinase: BER92_08360.
* dGDP <=> dGTP. dGTP + Pyruvate <=> dGDP + Phosphoenolpyruvate (R01858, EC 2.7.1.40). Catalysed by pyruvate kinase: BER92_16785.
* dGDP <=> dGMP. ATP + dGMP <=> ADP + dGDP (R02090, EC 2.7.4.8). Catalysed by guanylate kinase: BER92_03580.
* dCDP <=> dCMP. ATP + dCMP <=> ADP + dCDP (R01665, EC 2.7.4.25). Catalysed by CMP/dCMP kinase: BER92_09005.
* 4-Methyl-2-oxopentanoate <=> L-Leucine. L-Leucine + H2O + NAD+ <=> 4-Methyl-2-oxopentanoate + Ammonia + NADH + H+ (R01088, EC 1.4.1.9). Catalysed by leucine dehydrogenase: BER92_07095.
* Links Enzyme N6-(lipoyl)lysine + 4-Methyl-2-oxopentanoate and [Dihydrolipoyllysine-residue (2-methylpropanoyl)transferase] S-(3-methylbutanoyl)dihydrolipoyllysine. 4-Methyl-2-oxopentanoate + Enzyme N6-(lipoyl)lysine <=> [Dihydrolipoyllysine-residue (2-methylpropanoyl)transferase] S-(3-methylbutanoyl)dihydrolipoyllysine + CO2 (R01702, EC 1.2.4.4). Catalysed by 2-oxoisovalerate dehydrogenase E1 component subunit alpha: BER92_00535; 2-oxoisovalerate dehydrogenase E1 component subunit beta: BER92_00530.
* L-Alanine <=> D-Alanine (R00401, EC 5.1.1.1). Catalysed by alanine racemase: BER92_16075.
* Formate <=> CO2. Formate + NAD+ <=> H+ + CO2 + NADH (R00519, EC 1.17.1.9). Catalysed by formate dehydrogenase major subunit: BER92_13145.
* Indole <=> L-Tryptophan. L-Serine + Indole <=> L-Tryptophan + H2O (R00674, EC 4.2.1.20). Catalysed by tryptophan synthase alpha chain: BER92_07180; tryptophan synthase beta chain: BER92_07175.
* Pyridoxal phosphate <=> Pyridoxamine phosphate. Pyridoxamine phosphate + H2O + Oxygen <=> Pyridoxal phosphate + Ammonia + Hydrogen peroxide (R00277, EC 1.4.3.5). Catalysed by pyridoxamine 5'-phosphate oxidase: BER92_14675.
* Pyridoxamine phosphate <=> Pyridoxamine. ATP + Pyridoxamine <=> ADP + Pyridoxamine phosphate (R02493, EC 2.7.1.35). Catalysed by pyridoxine kinase: BER92_07980.
* D-Gluconic acid <=> D-Glucono-1,5-lactone. D-Glucono-1,5-lactone + H2O <=> D-Gluconic acid (R01519, EC 3.1.1.17). Catalysed by gluconolactonase: BER92_04810, BER92_17465.
* D-Gluconic acid <=> 6-Phospho-D-gluconate. ATP + D-Gluconic acid <=> ADP + 6-Phospho-D-gluconate (R01737, EC 2.7.1.12). Catalysed by gluconokinase: BER92_01080.
* 2-Dehydro-3-deoxy-D-gluconate <=> (4S)-4,6-Dihydroxy-2,5-dioxohexanoate. 2-Dehydro-3-deoxy-D-gluconate + NAD+ <=> (4S)-4,6-Dihydroxy-2,5-dioxohexanoate + NADH + H+ (R01542, EC 1.1.1.127). Catalysed by 2-dehydro-3-deoxy-D-gluconate 5-dehydrogenase: BER92_18750.
* O-Phospho-L-serine <=> L-Cysteine. O-Phospho-L-serine + Hydrogen sulfide <=> L-Cysteine + Orthophosphate (R07274, EC 2.5.1.47). Catalysed by cysteine synthase: BER92_16770.
* Thymidine <=> dTMP. ATP + Thymidine <=> ADP + dTMP (R01567, EC 2.7.1.21). Catalysed by thymidine kinase: BER92_00335.
* dTTP <=> dTMP. dTTP + H2O <=> dTMP + Diphosphate (R11323, EC 3.6.1.9, 3.6.1.-). Catalysed by nucleoside triphosphate diphosphatase: BER92_05690; nucleoside triphosphate pyrophosphatase: BER92_12765.
* dTMP <=> Thymine. dTMP + H2O <=> Thymine + 2-Deoxy-D-ribose 1-phosphate (R12956, EC 3.2.2.10). Catalysed by pyrimidine/purine-5'-nucleotide nucleosidase: BER92_07410.
* Thymidine <=> dTMP. dTMP + H2O <=> Thymidine + Orthophosphate (R01569, EC 3.1.3.5). Catalysed by 5'-nucleotidase: BER92_08365; 5'/3'-nucleotidase: BER92_08775.
* 7,8-Diaminononanoate <=> 8-Amino-7-(carboxyamino)nonanoate. 7,8-Diaminononanoate + CO2 <=> 8-Amino-7-(carboxyamino)nonanoate (R12933, EC 6.3.3.3). Catalysed by dethiobiotin synthetase: BER92_15755.
* 3-Hydroxypimeloyl-CoA <=> 3-Oxopimeloyl-CoA. 3-Hydroxypimeloyl-CoA + NAD+ <=> 3-Oxopimeloyl-CoA + NADH + H+ (R05305, EC 1.1.1.35). Catalysed by 3-hydroxyacyl-CoA dehydrogenase / enoyl-CoA hydratase / 3-hydroxybutyryl-CoA epimerase: BER92_06790; 3-hydroxyacyl-CoA dehydrogenase: BER92_10105.
* 3-Oxopimeloyl-CoA <=> Glutaryl-CoA. 3-Oxopimeloyl-CoA + CoA <=> Glutaryl-CoA + Acetyl-CoA (R05586, EC 2.3.1.16). Catalysed by acetyl-CoA acyltransferase: BER92_10110.
* Biotin <=> Biotinyl-5'-AMP. ATP + Biotin <=> Diphosphate + Biotinyl-5'-AMP (R01074, EC 6.3.4.15). Catalysed by BirA family transcriptional regulator, biotin operon repressor / biotin---[acetyl-CoA-carboxylase] ligase: BER92_01260.
* Biotinyl-5'-AMP <=> Holo-[carboxylase]. Biotinyl-5'-AMP + Apo-[carboxylase] <=> AMP + Holo-[carboxylase] (R05145, EC 6.3.4.15). Catalysed by BirA family transcriptional regulator, biotin operon repressor / biotin---[acetyl-CoA-carboxylase] ligase: BER92_01260.
* HCO3- <=> CO2. HCO3- + H+ <=> CO2 + H2O (R10092, EC 4.2.1.1). Catalysed by carbonic anhydrase: BER92_06635, BER92_08285, BER92_08410; carbonic anhydrase: BER92_01785.
* alpha-Maltose 1-phosphate <=> Amylose. alpha-Maltose 1-phosphate + Amylose(n) <=> Orthophosphate + Amylose(n+2) (R09994, EC 2.4.99.16). Catalysed by starch synthase (maltosyl-transferring): BER92_18815.
* Starch <=> Dextrin. Starch <=> Dextrin + Maltose (R02112, EC 3.2.1.1). Catalysed by maltose alpha-D-glucosyltransferase / alpha-amylase: BER92_18810.
* Maltodextrin <=> Maltose. Maltodextrin + H2O <=> Maltose (R11262, EC 3.2.1.1). Catalysed by maltose alpha-D-glucosyltransferase / alpha-amylase: BER92_18810.
* Maltose <=> alpha,alpha-Trehalose (R01557, EC 5.4.99.16). Catalysed by maltose alpha-D-glucosyltransferase / alpha-amylase: BER92_18810.
* Maltose <=> D-Glucose. Amylose + n D-Glucose <=> n Maltose (R05196, EC 2.4.1.25). Catalysed by 4-alpha-glucanotransferase: BER92_17590.
* S-Adenosyl-L-homocysteine <=> S-Inosyl-L-homocysteine. S-Adenosyl-L-homocysteine + H2O <=> S-Inosyl-L-homocysteine + Ammonia (R00193, EC 3.5.4.28). Catalysed by 5-methylthioadenosine/S-adenosylhomocysteine deaminase: BER92_11980.
* 7,8-Dihydrobiopterin <=> Biopterin. 7,8-Dihydrobiopterin + NADP+ <=> Biopterin + NADPH + H+ (R12644, EC 1.5.1.33). Catalysed by pteridine reductase: BER92_02905.
* Tetrahydrobiopterin <=> Biopterin. Tetrahydrobiopterin + 2 NADP+ <=> Biopterin + 2 NADPH + 2 H+ (R01812, EC 1.5.1.33). Catalysed by pteridine reductase: BER92_02905.
* Tetrahydrobiopterin <=> 4a-Hydroxytetrahydrobiopterin. L-Phenylalanine + Tetrahydrobiopterin + Oxygen <=> L-Tyrosine + 4a-Hydroxytetrahydrobiopterin (R07211, EC 1.14.16.1). Catalysed by phenylalanine-4-hydroxylase: BER92_18745.
* 4a-Hydroxytetrahydrobiopterin <=> Dihydrobiopterin. 4a-Hydroxytetrahydrobiopterin <=> Dihydrobiopterin + H2O (R04734, EC 4.2.1.96). Catalysed by 4a-hydroxytetrahydrobiopterin dehydratase: BER92_09685.
* Tetrahydrobiopterin <=> 7,8-Dihydrobiopterin. Tetrahydrobiopterin + NADP+ <=> 7,8-Dihydrobiopterin + NADPH + H+ (R11765, EC 1.5.1.3, 1.5.1.33). Catalysed by dihydrofolate reductase: BER92_04720; pteridine reductase: BER92_02905.
* Naringenin <=> Naringenin 7-O-beta-D-glucoside. Naringenin 7-O-beta-D-glucoside + H2O <=> Naringenin + beta-D-Glucose (R13081, EC 3.2.1.21). Catalysed by beta-glucosidase: BER92_10775, BER92_13775, BER92_18215.
* (S)-4-Hydroxymandelonitrile <=> Dhurrin. Dhurrin + H2O <=> (S)-4-Hydroxymandelonitrile + beta-D-Glucose (R10035, EC 3.2.1.21). Catalysed by beta-glucosidase: BER92_10775, BER92_13775, BER92_18215.
* S-(Hydroxymethyl)glutathione <=> S-Formylglutathione. S-(Hydroxymethyl)glutathione + NAD+ <=> S-Formylglutathione + NADH + H+ (R06983, EC 1.1.1.284). Catalysed by S-(hydroxymethyl)glutathione dehydrogenase / alcohol dehydrogenase: BER92_02985.
* S-Formylglutathione <=> Formate. S-Formylglutathione + H2O <=> Formate + Glutathione (R00527, EC 3.1.2.12). Catalysed by S-formylglutathione hydrolase: BER92_02995.
* (GalNAc)2 (GlcA)1 (S)2 <=> DWA-2. G12336 + H2O <=> DWA-2 + N-Acetylgalactosamine 4-sulfate (R07825, EC 3.2.1.35). Catalysed by hyaluronoglucosaminidase: BER92_01595.
* Molybdoenzyme molybdenum cofactor <=> Guanylyl molybdenum cofactor. Molybdoenzyme molybdenum cofactor + GTP <=> Guanylyl molybdenum cofactor + Diphosphate (R11581, EC 2.7.7.77). Catalysed by molybdenum cofactor guanylyltransferase: BER92_10030.
* Molybdoenzyme molybdenum cofactor <=> Cytidylyl molybdenum cofactor. Molybdoenzyme molybdenum cofactor + CTP <=> Cytidylyl molybdenum cofactor + Diphosphate (R11582, EC 2.7.7.76). Catalysed by molybdenum cofactor cytidylyltransferase: BER92_13335.
* Propanoate <=> Propanoyl-CoA. ATP + Propanoate + CoA <=> AMP + Diphosphate + Propanoyl-CoA (R00925, EC 6.2.1.1). Catalysed by acetyl-CoA synthetase: BER92_01150.
* D-Tagatose 6-phosphate <=> D-Tagatose 1,6-bisphosphate. D-Tagatose 6-phosphate + ATP <=> D-Tagatose 1,6-bisphosphate + ADP (R03236, EC 2.7.1.11). Catalysed by ATP-dependent phosphofructokinase / diphosphate-dependent phosphofructokinase: BER92_03420.
